# Caprolactam degradation - Rhodoferax sp. BAB1
KEGG pathway rhob00930
Organism: Rhodoferax sp. BAB1 (Prokaryotes > Bacteria > Betaproteobacteria > Rhodoferax)
Derived from the reference map by orthology, which does not show that the pathway is active here.
Only part of this genome's gene assignments is listed here.
Class: Metabolism > Xenobiotics biodegradation and metabolism

## Reactions
- 5-Carboxy-2-pentenoyl-CoA => (3S)-3-Hydroxyadipyl-CoA. 5-Carboxy-2-pentenoyl-CoA + H2O <=> (3S)-3-Hydroxyadipyl-CoA (R06942, EC 4.2.1.17). Catalysed by enoyl-CoA hydratase: HTY51_13800.
